One subsystem of KBase model GCF_000022145.1, a genome-scale metabolic model of Anaeromyxobacter dehalogenans 2CP-1: 9 reactions and 12 genes.
The model file names no subsystems; reactions are grouped by the subsystem or pathway that their identifiers have in BiGG, VMH, KEGG or MetaCyc, so a group may be only a fragment of its pathway.

1. UDP-N-acetylmuramate:NADP+ oxidoreductase, EC 1.1.1.158, 1.3.1.98
   NADP + UDP-MurNAc <=> NADPH + H+ + UDP-N-acetylglucosamine enolpyruvate  (cytosol)
   Genes: A2CP1_RS19720

2. Phosphoenolpyruvate:UDP-N-acetyl-D-glucosamine 1-carboxyvinyl-transferase, EC 2.5.1.7
   UDP-N-acetylglucosamine + Phosphoenolpyruvate <=> Phosphate + UDP-N-acetylglucosamine enolpyruvate  (cytosol)
   Genes: A2CP1_RS01950

3. chitobiose N-acetylglucosaminohydrolase, EC 3.2.1.52
   H2O + Chitobiose => 2 N-Acetyl-D-glucosamine  (cytosol)
   Genes: A2CP1_RS22240

4. Acetyl-CoA:D-glucosamine-1-phosphate N-acetyltransferase, EC 2.3.1.157
   Acetyl-CoA + D-Glucosamine1-phosphate => CoA + H+ + N-Acetyl-D-glucosamine1-phosphate  (cytosol)
   Genes: A2CP1_RS20645

5. UTP:N-acetyl-alpha-D-glucosamine-1-phosphate uridylyltransferase, EC 2.7.7.23
   UTP + N-Acetyl-D-glucosamine1-phosphate <=> PPi + UDP-N-acetylglucosamine  (cytosol)
   Genes: A2CP1_RS20645

6. UDP-N-acetyl-D-glucosamine 2-epimerase, EC 3.2.1.183, 5.1.3.14
   H2O + UDP-N-acetylglucosamine => UDP + N-Acetyl-D-mannosamine  (cytosol)
   Genes: A2CP1_RS21790 and A2CP1_RS22395

7. UDP-N-acetyl-D-glucosamine 4-epimerase, EC 5.1.3.2, 5.1.3.7
   UDP-N-acetylglucosamine <=> UDP-N-acetyl-D-galactosamine  (cytosol)
   Genes: A2CP1_RS02240 and A2CP1_RS22315 and A2CP1_RS06650 and A2CP1_RS10095 and A2CP1_RS11210

8. UDP-N-acetyl-D-glucosamine 2-epimerase, EC 5.1.3.14
   UDP-N-acetylglucosamine <=> UDP-N-acetyl-D-mannosamine  (cytosol)
   Genes: A2CP1_RS21790 and A2CP1_RS22395

9. D-Glucosamine 1-phosphate 1,6-phosphomutase, EC 5.4.2.10
   D-Glucosamine1-phosphate <=> D-Glucosamine phosphate  (cytosol)
   Genes: A2CP1_RS12370

Genes: A2CP1_RS21790, A2CP1_RS22395, A2CP1_RS02240, A2CP1_RS22315, A2CP1_RS06650, A2CP1_RS10095, A2CP1_RS11210, A2CP1_RS19720, A2CP1_RS01950, A2CP1_RS22240, A2CP1_RS20645, A2CP1_RS12370

Subsystem: Amino sugar and nucleotide sugar metabolism